# Nucleotide metabolism - Niveibacterium terrae
KEGG pathway ntb01232
Organism: Niveibacterium terrae (Prokaryotes > Bacteria > Betaproteobacteria > Niveibacterium)
Derived from the reference map by orthology, which does not show that the pathway is active here.
Only part of this genome's gene assignments is listed here.
Class: Pathway map

Guanine ribonucleotide biosynthesis, IMP => GDP,GTP (module M00050, complete in this genome)
1. IMP => Xanthosine 5'-phosphate. IMP + NAD+ + H2O <=> Xanthosine 5'-phosphate + NADH + H+ (R01130, EC 1.1.1.205). Catalysed by IMP dehydrogenase: guaB (ACHFB9_08645).
2. Xanthosine 5'-phosphate => GMP. ATP + Xanthosine 5'-phosphate + Ammonia <=> AMP + Diphosphate + GMP (R01230, EC 6.3.5.2). Catalysed by GMP synthase (glutamine-hydrolysing): guaA (ACHFB9_08650). Alternatively: ATP + Xanthosine 5'-phosphate + L-Glutamine + H2O <=> AMP + Diphosphate + GMP + L-Glutamate (R01231, EC 6.3.5.2). Catalysed by GMP synthase (glutamine-hydrolysing): guaA.
3. GMP <=> GDP. ATP + GMP <=> ADP + GDP (R00332, EC 2.7.4.8). Catalysed by guanylate kinase: gmk (ACHFB9_00970).
4. GDP <=> GTP. ATP + GDP <=> ADP + GTP (R00330, EC 2.7.4.6). Catalysed by nucleoside-diphosphate kinase: ndk (ACHFB9_03600).

Pyrimidine deoxyribonucleotide biosynthesis, UDP => dTTP (module M00938, complete in this genome)
1. UDP <=> dUDP. Reaction R02018.
2. dUDP <=> dUTP. ATP + dUDP <=> ADP + dUTP (R02331, EC 2.7.4.6). Catalysed by nucleoside-diphosphate kinase: ndk.
3. dUTP => dUMP. dUTP + H2O <=> dUMP + Diphosphate (R02100, EC 3.6.1.23). Catalysed by dUTP diphosphatase: dut (ACHFB9_04410).
4. dUMP => dTMP. Reaction R02101 or R06613.
5. dTMP => dTDP. ATP + dTMP <=> ADP + dTDP (R02094, EC 2.7.4.9). Catalysed by dTMP kinase: tmk (ACHFB9_08800).
6. dTDP <=> dTTP. ATP + dTDP <=> ADP + dTTP (R02093, EC 2.7.4.6). Catalysed by nucleoside-diphosphate kinase: ndk.

Adenine ribonucleotide biosynthesis, IMP => ADP,ATP (module M00049, complete in this genome)
1. IMP => N6-(1,2-Dicarboxyethyl)-AMP. Reaction R01135.
2. N6-(1,2-Dicarboxyethyl)-AMP => AMP. N6-(1,2-Dicarboxyethyl)-AMP <=> Fumarate + AMP (R01083, EC 4.3.2.2). Catalysed by adenylosuccinate lyase: purB (ACHFB9_13090).
3. AMP <=> ADP. Reaction R00127 or R00333.
4. ADP <=> ATP. ATP + NDP <=> ADP + Nucleoside triphosphate (R00331, EC 2.7.4.6). Catalysed by nucleoside-diphosphate kinase: ndk.

Deoxyribonucleotide biosynthesis, ADP/GDP/CDP/UDP => dATP/dGTP/dCTP/dUTP (module M00053, partly present)
1. ADP => dADP. Reaction R02017.
2. dADP <=> dATP. ATP + dADP <=> ADP + dATP (R01137, EC 2.7.4.6). Catalysed by nucleoside-diphosphate kinase: ndk.
3. New starting compound: GDP => dGDP. Reaction R02019.
4. dGDP <=> dGTP. ATP + dGDP <=> ADP + dGTP (R01857, EC 2.7.4.6). Catalysed by nucleoside-diphosphate kinase: ndk.
5. New starting compound: CDP => dCDP. Reaction R02024.
6. dCDP <=> dCTP. ATP + dCDP <=> ADP + dCTP (R02326, EC 2.7.4.6). Catalysed by nucleoside-diphosphate kinase: ndk.
7. New starting compound: UDP <=> dUDP. Reaction R02018.
8. dUDP <=> dUTP. Reaction R02331 (ndk), as in step 2 of module M00938.

Pyrimidine ribonucleotide biosynthesis, UMP => UDP/UTP,CDP/CTP (module M00052, partly present)
1. UMP <=> UDP. ATP + UMP <=> ADP + UDP (R00158, EC 2.7.4.22). Catalysed by uridylate kinase: pyrH (ACHFB9_10350).
2. UDP <=> UTP. ATP + UDP <=> ADP + UTP (R00156, EC 2.7.4.6). Catalysed by nucleoside-diphosphate kinase: ndk.
3. UTP => CTP. Reaction R00571 or R00573.
4. CTP <=> CDP. ATP + CDP <=> ADP + CTP (R00570, EC 2.7.4.6). Catalysed by nucleoside-diphosphate kinase: ndk.

Further reactions
IMP => Inosine. IMP + H2O <=> Inosine + Orthophosphate (R01126, EC 3.1.3.5). Catalysed by 5'/3'-nucleotidase: surE (ACHFB9_12890).
AMP => Adenosine. AMP + H2O <=> Adenosine + Orthophosphate (R00183, EC 3.1.3.5). Catalysed by 5'/3'-nucleotidase: surE.
GMP => Guanosine. GMP + H2O <=> Guanosine + Orthophosphate (R01227, EC 3.1.3.5). Catalysed by 5'/3'-nucleotidase: surE.
dGMP => Deoxyguanosine. dGMP + H2O <=> Deoxyguanosine + Orthophosphate (R01968, EC 3.1.3.5). Catalysed by 5'/3'-nucleotidase: surE.
dGMP <=> dGDP. ATP + dGMP <=> ADP + dGDP (R02090, EC 2.7.4.8). Catalysed by guanylate kinase: gmk.
Uracil => UMP. UMP + Diphosphate <=> Uracil + 5-Phospho-alpha-D-ribose 1-diphosphate (R00966, EC 2.4.2.9). Catalysed by uracil phosphoribosyltransferase: upp (ACHFB9_06265); pyrimidine operon attenuation protein / uracil phosphoribosyltransferase: pyrR (ACHFB9_17280).
UMP => Uridine. UMP + H2O <=> Uridine + Orthophosphate (R00963, EC 3.1.3.5). Catalysed by 5'/3'-nucleotidase: surE.
CMP => Cytidine. CMP + H2O <=> Cytidine + Orthophosphate (R00511, EC 3.1.3.5). Catalysed by 5'/3'-nucleotidase: surE.
CMP <=> CDP. ATP + CMP <=> ADP + CDP (R00512, EC 2.7.4.25). Catalysed by CMP/dCMP kinase: cmk (ACHFB9_12995).
dUMP => dUDP. ATP + dUMP <=> ADP + dUDP (R02098, EC 2.7.4.9). Catalysed by dTMP kinase: tmk.
dUMP => Deoxyuridine. dUMP + H2O <=> Deoxyuridine + Orthophosphate (R02102, EC 3.1.3.5). Catalysed by 5'/3'-nucleotidase: surE.
dCMP => Deoxycytidine. dCMP + H2O <=> Deoxycytidine + Orthophosphate (R01664, EC 3.1.3.5). Catalysed by 5'/3'-nucleotidase: surE.
dCMP <=> dCDP. ATP + dCMP <=> ADP + dCDP (R01665, EC 2.7.4.25). Catalysed by CMP/dCMP kinase: cmk.
dCTP => dUTP. dCTP + H2O <=> dUTP + Ammonia (R02325, EC 3.5.4.13). Catalysed by dCTP deaminase: dcd (ACHFB9_12530).
dTMP => Thymidine. dTMP + H2O <=> Thymidine + Orthophosphate (R01569, EC 3.1.3.5). Catalysed by 5'/3'-nucleotidase: surE.
Adenosine <=> AMP. ATP + Adenosine <=> ADP + AMP (R00185, EC 2.7.1.20). Catalysed by adenosine kinase: ACHFB9_02075.
Xanthosine 5'-phosphate => Xanthosine. Xanthosine 5'-phosphate + H2O <=> Xanthosine + Orthophosphate (R02719, EC 3.1.3.5). Catalysed by 5'/3'-nucleotidase: surE.
XTP => Xanthosine 5'-phosphate. XTP + H2O <=> Xanthosine 5'-phosphate + Diphosphate (R02720, EC 3.6.1.66). Catalysed by XTP/dITP diphosphohydrolase: rdgB (ACHFB9_00945).
dIDP <=> dITP. ATP + dIDP <=> ADP + dITP (R03530, EC 2.7.4.6). Catalysed by nucleoside-diphosphate kinase: ndk.
dITP => 2'-Deoxyinosine 5'-phosphate. dITP + H2O <=> 2'-Deoxyinosine 5'-phosphate + Diphosphate (R03531, EC 3.6.1.66). Catalysed by XTP/dITP diphosphohydrolase: rdgB.
2'-Deoxyinosine 5'-phosphate => Deoxyinosine. 2'-Deoxyinosine 5'-phosphate + H2O <=> Deoxyinosine + Orthophosphate (R12958, EC 3.1.3.5). Catalysed by 5'/3'-nucleotidase: surE.
IDP <=> ITP. ATP + IDP <=> ADP + ITP (R00722, EC 2.7.4.6). Catalysed by nucleoside-diphosphate kinase: ndk.
dAMP => Deoxyadenosine. dAMP + H2O <=> Deoxyadenosine + Orthophosphate (R02088, EC 3.1.3.5). Catalysed by 5'/3'-nucleotidase: surE.

Modules complete in this genome
Adenine ribonucleotide biosynthesis, IMP => ADP,ATP (M00049)
Guanine ribonucleotide biosynthesis, IMP => GDP,GTP (M00050)
Pyrimidine deoxyribonucleotide biosynthesis, UDP => dTTP (M00938)
